One subsystem of Shigella_1 (cgj-tang/MAMBO_MCMC_run), a genome-scale metabolic model of Shigella flexneri 2a str. 301: 24 reactions and 41 genes.
The model file names no subsystems; reactions are grouped by the subsystem or pathway that their identifiers have in BiGG, VMH, KEGG or MetaCyc, so a group may be only a fragment of its pathway.

1. ATP oxaloacetate carboxy lyase transphosphorylatingphosphoenolpyruvate forming, EC 4.1.1.49
   ATP + Oxaloacetate -> ADP + CO2 + Phosphoenolpyruvate  (cytosol_0)
   Genes: fig|198214.7.peg.4038

2. ITP oxaloacetate carboxy lyase adding ITP phosphoenolpyruvate forming, EC 4.1.1.32
   Oxaloacetate + ITP <-> CO2 + Phosphoenolpyruvate + IDP  (cytosol_0)
   Genes: fig|198214.7.peg.4341

3. ATP pyruvate 2 O phosphotransferase, EC 2.7.1.40
   ATP + Pyruvate <-> ADP + Phosphoenolpyruvate + H+  (cytosol_0)
   Genes: (fig|198214.7.peg.2222) or (fig|198214.7.peg.2018)

4. 2 phospho D glycerate hydro lyase phosphoenolpyruvate forming, EC 4.2.1.11
   2-Phospho-D-glycerate <-> H2O + Phosphoenolpyruvate  (cytosol_0)
   Genes: (fig|198214.7.peg.3327) or (fig|198214.7.peg.2804)

5. Salicin 6-phosphate glucohydrolase, EC 3.2.1.86
   H2O + Salicin-6P -> beta-D-Glucose 6-phosphate + Saligenin  (cytosol_0)
   Genes: ((fig|198214.7.peg.4410) or (fig|198214.7.peg.4407) or (fig|198214.7.peg.3436)) or ((fig|198214.7.peg.3436) or (fig|198214.7.peg.4410) or (fig|198214.7.peg.4407))

6. beta-D-Glucose 6-phosphate ketol-isomerase, EC 5.3.1.9
   beta-D-Glucose 6-phosphate <-> D-fructose-6-phosphate  (cytosol_0)
   Genes: fig|198214.7.peg.4932

7. ATP beta D glucose 6 phosphotransferase, EC 2.7.1.1, 2.7.1.2
   ATP + beta-D-Glucose <-> ADP + H+ + beta-D-Glucose 6-phosphate  (cytosol_0)
   Genes: fig|198214.7.peg.2932

8. alpha-D-Glucose 6-phosphate ketol-isomerase, EC 5.1.3.15, 5.3.1.9
   D-glucose-6-phosphate <-> beta-D-Glucose 6-phosphate  (cytosol_0)
   Genes: fig|198214.7.peg.4932

9. GTP oxaloacetate carboxy lyase adding GTPphosphoenolpyruvate forming, EC 4.1.1.32
   Oxaloacetate + GTP -> CO2 + GDP + Phosphoenolpyruvate  (cytosol_0)
   Genes: fig|198214.7.peg.4341

10. (S)-Lactate:NAD+ oxidoreductase, EC 1.1.1.27
   NAD + L-Lactate <-> NADH + Pyruvate + H+  (cytosol_0)
   Genes: (fig|198214.7.peg.4303) or (fig|198214.7.peg.4303)

11. pyruvate thiamin diphosphate acetaldehydetransferase decarboxylating, EC 1.2.4.1, 2.2.1.6, 4.1.1.1
   Pyruvate + TPP + H+ -> CO2 + 2-Hydroxyethyl-ThPP  (cytosol_0)
   Genes: (((fig|198214.7.peg.85) or (fig|198214.7.peg.4475) or (fig|198214.7.peg.4534)) and ((fig|198214.7.peg.4535) or (fig|198214.7.peg.4973) or (fig|198214.7.peg.86) or (fig|198214.7.peg.4476))) or (fig|198214.7.peg.125)

12. 2-(alpha-Hydroxyethyl)thiamine diphosphate:lipoamide, EC 1.2.4.1
   Lipoamide + 2-Hydroxyethyl-ThPP <-> TPP + S-Acetyldihydrolipoamide  (cytosol_0)
   Genes: fig|198214.7.peg.125

13. acetyl-CoA:enzyme N6-(dihydrolipoyl)lysine S-acetyltransferase, EC 2.3.1.12
   Acetyl-CoA + Dihydrolipoamide <-> CoA + S-Acetyldihydrolipoamide  (cytosol_0)
   Genes: fig|198214.7.peg.126

14. D-Glucose-1-phosphate:D-glucose-1-phosphate 6-phosphotransferase, EC 2.7.1.41
   2 H+ + 2 Glucose-1-phosphate <-> D-Glucose + alpha-D-glucose-1,6-biphosphate  (cytosol_0)
   Genes: fig|198214.7.peg.4192

15. D glucose 1 epimerase, EC 5.1.3.3
   D-Glucose <-> beta-D-Glucose  (cytosol_0)
   Genes: (fig|198214.7.peg.637) or (fig|198214.7.peg.634)

16. Arbutin 6-phosphate glucohydrolase, EC 3.2.1.86
   H2O + Arbutin-6P -> Quinol + beta-D-Glucose 6-phosphate  (cytosol_0)
   Genes: ((fig|198214.7.peg.4410) or (fig|198214.7.peg.4407) or (fig|198214.7.peg.3436)) or ((fig|198214.7.peg.3436) or (fig|198214.7.peg.4407) or (fig|198214.7.peg.4410))

17. 2-Phospho-D-glycerate 2,3-phosphomutase, EC 5.4.2.1, 5.4.2.11, 5.4.2.12
   2-Phospho-D-glycerate <-> 3-Phosphoglycerate  (cytosol_0)
   Genes: ((fig|198214.7.peg.5218) or (fig|198214.7.peg.638)) or (fig|198214.7.peg.4311)

18. ATP:3-phospho-D-glycerate 1-phosphotransferase, EC 2.7.2.3
   ATP + 3-Phosphoglycerate <-> ADP + 1,3-Bisphospho-D-glycerate  (cytosol_0)
   Genes: fig|198214.7.peg.3462

19. D-Glyceraldehyde-3-phosphate:NAD+ oxidoreductase(phosphorylating), EC 1.2.1.12, 1.2.1.59
   NAD + Phosphate + Glyceraldehyde3-phosphate <-> NADH + H+ + 1,3-Bisphospho-D-glycerate  (cytosol_0)
   Genes: (fig|198214.7.peg.2129) or (fig|198214.7.peg.2130) or (fig|198214.7.peg.1700)

20. 3 phospho D glycerate 1 2 phosphomutase, EC 5.4.2.1, 5.4.2.4
   H+ + 1,3-Bisphospho-D-glycerate <-> DPG  (cytosol_0)
   Genes: fig|198214.7.peg.2519

21. D-Glyceraldehyde-3-phosphate:NADP+ oxidoreductase(phosphorylating), EC 1.2.1.13, 1.2.1.59
   NADPH + H+ + 1,3-Bisphospho-D-glycerate -> NADP + Phosphate + Glyceraldehyde3-phosphate  (cytosol_0)
   Genes: (fig|198214.7.peg.3199) or (fig|198214.7.peg.3200)

22. D glyceraldehyde 3 phosphate aldose ketose isomerase, EC 5.3.1.1
   Glyceraldehyde3-phosphate <-> Glycerone-phosphate  (cytosol_0)
   Genes: fig|198214.7.peg.4710

23. Ethanol:NAD+ oxidoreductase, EC 1.1.1.1, 1.1.1.71
   NAD + Ethanol <-> NADH + H+ + Acetaldehyde  (cytosol_0)
   Genes: ((fig|198214.7.peg.4284) or (fig|198214.7.peg.2070) or (fig|198214.7.peg.1458) or (fig|198214.7.peg.4984)) or ((fig|198214.7.peg.2070) or (fig|198214.7.peg.4284) or (fig|198214.7.peg.1458) or (fig|198214.7.peg.4984))

24. alpha-D-Glucose 1-phosphate 1,6-phosphomutase, EC 5.4.2.2, 5.4.2.5
   Glucose-1-phosphate <-> D-glucose-6-phosphate  (cytosol_0)
   Genes: (fig|198214.7.peg.706) or (fig|198214.7.peg.1555)

Subsystem: Glycolysis / Gluconeogenesis